Pathway: Biosynthesis of cofactors - Rhodococcus erythropolis PR4 (part 1 of 2)
KEGG pathway rer01240
Organism: Rhodococcus erythropolis PR4 (Prokaryotes > Bacteria > Actinomycetota > Rhodococcus)
Derived from the reference map by orthology, which does not show that the pathway is active here.
Class: Pathway map

[Cobalamin biosynthesis, cobyrinate a,c-diamide => cobalamin (module M00122, complete in this genome)]
(1) Cob(II)yrinate a,c diamide => Adenosyl cobyrinate a,c diamide. 2 ATP + 2 Cob(II)yrinate a,c diamide + [Reduced NADPH---hemoprotein reductase] <=> 2 Triphosphate + 2 Adenosyl cobyrinate a,c diamide + [Oxidized NADPH---hemoprotein reductase] (R12184, EC 2.5.1.17). Catalysed by cob(I)alamin adenosyltransferase: RER_39020; cob(I)alamin adenosyltransferase: cobO (RER_26070).
(2) Adenosyl cobyrinate a,c diamide => Adenosyl cobyrinate hexaamide. Adenosyl cobyrinate a,c diamide + 4 L-Glutamine + 4 ATP + 4 H2O <=> Adenosyl cobyrinate hexaamide + 4 L-Glutamate + 4 Orthophosphate + 4 ADP (R05225, EC 6.3.5.10). Catalysed by adenosylcobyric acid synthase: cobQ (RER_25900).
(3) Adenosyl cobyrinate hexaamide => Adenosyl cobinamide. ATP + Adenosyl cobyrinate hexaamide + (R)-1-Aminopropan-2-ol <=> ADP + Orthophosphate + Adenosyl cobinamide (R07302, EC 6.3.1.10). Catalysed by adenosylcobinamide-phosphate synthase: cobD (RER_36650).
(4) Adenosyl cobinamide => Adenosyl cobinamide phosphate. Adenosyl cobinamide + ATP <=> Adenosyl cobinamide phosphate + ADP (R05221, EC 2.7.1.156). Catalysed by adenosylcobinamide kinase / adenosylcobinamide-phosphate guanylyltransferase: cobP (RER_36080), RER_53580. Alternatively: Adenosyl cobinamide + GTP <=> Adenosyl cobinamide phosphate + GDP (R06558, EC 2.7.1.156). Catalysed by adenosylcobinamide kinase / adenosylcobinamide-phosphate guanylyltransferase: cobP, RER_53580.
* Alternative to steps 3-4: Adenosyl cobyrinate hexaamide => Adenosyl cobinamide phosphate. Adenosyl cobyrinate hexaamide + D-1-Aminopropan-2-ol O-phosphate + ATP <=> Adenosyl cobinamide phosphate + ADP + Orthophosphate (R06529, EC 6.3.1.10). Catalysed by adenosylcobinamide-phosphate synthase: cobD.
(5) Adenosyl cobinamide phosphate => Adenosine-GDP-cobinamide. Adenosyl cobinamide phosphate + GTP <=> Adenosine-GDP-cobinamide + Diphosphate (R05222, EC 2.7.7.62). Catalysed by adenosylcobinamide kinase / adenosylcobinamide-phosphate guanylyltransferase: cobP, RER_53580.
(6) New starting compound: Dimethylbenzimidazole => N1-(5-Phospho-alpha-D-ribosyl)-5,6-dimethylbenzimidazole. Nicotinate D-ribonucleotide + Dimethylbenzimidazole <=> Nicotinate + N1-(5-Phospho-alpha-D-ribosyl)-5,6-dimethylbenzimidazole + H+ (R04148, EC 2.4.2.21). Catalysed by nicotinate-nucleotide--dimethylbenzimidazole phosphoribosyltransferase: cobU (RER_36090).
(7) N1-(5-Phospho-alpha-D-ribosyl)-5,6-dimethylbenzimidazole => alpha-Ribazole. N1-(5-Phospho-alpha-D-ribosyl)-5,6-dimethylbenzimidazole + H2O <=> alpha-Ribazole + Orthophosphate (R04594, EC 3.1.3.73). Catalysed by ribonuclease H / adenosylcobalamin/alpha-ribazole phosphatase: RER_36580.
(8) Adenosine-GDP-cobinamide + alpha-Ribazole => Cobamide coenzyme. Cobamide coenzyme + GMP <=> Adenosine-GDP-cobinamide + alpha-Ribazole (R05223, EC 2.7.8.26). Catalysed by adenosylcobinamide-GDP ribazoletransferase: cobV (RER_36100).

[Heme biosynthesis, bacteria, glutamyl-tRNA => coproporphyrin III => heme (module M00926, complete in this genome)]
(1) L-Glutamyl-tRNA(Glu) => (S)-4-Amino-5-oxopentanoate. L-Glutamyl-tRNA(Glu) + NADPH + H+ <=> (S)-4-Amino-5-oxopentanoate + tRNA(Glu) + NADP+ (R04109, EC 1.2.1.70). Catalysed by glutamyl-tRNA reductase: hemA (RER_16410).
(2) (S)-4-Amino-5-oxopentanoate => 5-Aminolevulinate. 5-Aminolevulinate <=> (S)-4-Amino-5-oxopentanoate (R02272, EC 5.4.3.8). Catalysed by glutamate-1-semialdehyde 2,1-aminomutase: hemL (RER_16660).
(3) 5-Aminolevulinate => Porphobilinogen. 2 5-Aminolevulinate <=> Porphobilinogen + 2 H2O (R00036, EC 4.2.1.24). Catalysed by porphobilinogen synthase: hemB (RER_16440).
(4) Porphobilinogen => Hydroxymethylbilane. 4 Porphobilinogen + H2O <=> Hydroxymethylbilane + 4 Ammonia (R00084, EC 2.5.1.61). Catalysed by hydroxymethylbilane synthase: hemC (RER_16420).
(5) Hydroxymethylbilane => Uroporphyrinogen III. Hydroxymethylbilane <=> Uroporphyrinogen III + H2O (R03165, EC 4.2.1.75). Catalysed by uroporphyrinogen-III synthase: RER_22090, RER_41870; uroporphyrinogen III methyltransferase / synthase: cysGA_hemD (RER_16430).
(6) Uroporphyrinogen III => Coproporphyrinogen III. Uroporphyrinogen III <=> Coproporphyrinogen III + 4 CO2 (R03197, EC 4.1.1.37). Catalysed by uroporphyrinogen decarboxylase: hemE (RER_28470).
(7) Coproporphyrinogen III => Coproporphyrin III. Coproporphyrinogen III + 3 Oxygen <=> Coproporphyrin III + 3 Hydrogen peroxide (R04178, EC 1.3.3.15). Catalysed by protoporphyrinogen/coproporphyrinogen III oxidase: hemG (RER_28480).
(8) Coproporphyrin III => Fe-coproporphyrin III. Fe-coproporphyrin III + 2 H+ <=> Coproporphyrin III + Fe2+ (R11329, EC 4.99.1.9). Catalysed by protoporphyrin/coproporphyrin ferrochelatase: hemH (RER_30760).
(9) Fe-coproporphyrin III => Heme. Fe-coproporphyrin III + 2 Hydrogen peroxide <=> Heme + 2 CO2 + 4 H2O (R11522, EC 1.3.98.5). Catalysed by hydrogen peroxide-dependent heme synthase: RER_28490.

[Siroheme biosynthesis, glutamyl-tRNA => siroheme (module M00846, complete in this genome)]
(1) L-Glutamyl-tRNA(Glu) => (S)-4-Amino-5-oxopentanoate. Reaction R04109 (hemA), as in step 1 of module M00926.
(2) (S)-4-Amino-5-oxopentanoate => 5-Aminolevulinate. Reaction R02272 (hemL), as in step 2 of module M00926.
(3) 5-Aminolevulinate => Porphobilinogen. Reaction R00036 (hemB), as in step 3 of module M00926.
(4) Porphobilinogen => Hydroxymethylbilane. Reaction R00084 (hemC), as in step 4 of module M00926.
(5) Hydroxymethylbilane => Uroporphyrinogen III. Reaction R03165 (RER_22090, RER_41870, cysGA_hemD), as in step 5 of module M00926.
(6) Uroporphyrinogen III => Precorrin 2. 2 S-Adenosyl-L-methionine + Uroporphyrinogen III <=> 2 S-Adenosyl-L-homocysteine + Precorrin 2 (R03194, EC 2.1.1.107). Catalysed by uroporphyrin-III C-methyltransferase / precorrin-2 dehydrogenase / sirohydrochlorin ferrochelatase: cysG (RER_26100); uroporphyrinogen III methyltransferase / synthase: cysGA_hemD.
(7) Precorrin 2 => Sirohydrochlorin. Precorrin 2 + NAD+ <=> Sirohydrochlorin + NADH + H+ (R03947, EC 1.3.1.76). Catalysed by uroporphyrin-III C-methyltransferase / precorrin-2 dehydrogenase / sirohydrochlorin ferrochelatase: cysG.
(8) Sirohydrochlorin => Siroheme. Siroheme + 2 H+ <=> Fe2+ + Sirohydrochlorin (R02864, EC 4.99.1.4). Catalysed by uroporphyrin-III C-methyltransferase / precorrin-2 dehydrogenase / sirohydrochlorin ferrochelatase: cysG.

[Tetrahydrofolate biosynthesis, GTP => THF (module M00126, complete in this genome)]
(1) GTP => Formamidopyrimidine nucleoside triphosphate. GTP + H2O <=> Formamidopyrimidine nucleoside triphosphate (R00428, EC 3.5.4.16). Catalysed by GTP cyclohydrolase IA: folE (RER_06260).
(2) Formamidopyrimidine nucleoside triphosphate => 2,5-Diaminopyrimidine nucleoside triphosphate. Formamidopyrimidine nucleoside triphosphate + H2O <=> 2,5-Diaminopyrimidine nucleoside triphosphate + Formate (R05046, EC 3.5.4.16). Catalysed by GTP cyclohydrolase IA: folE.
(3) 2,5-Diaminopyrimidine nucleoside triphosphate <=> 2,5-Diamino-6-(5'-triphosphoryl-3',4'-trihydroxy-2'-oxopentyl)-amino-4-oxopyrimidine (R05048, EC 3.5.4.16). Catalysed by GTP cyclohydrolase IA: folE.
(4) 2,5-Diamino-6-(5'-triphosphoryl-3',4'-trihydroxy-2'-oxopentyl)-amino-4-oxopyrimidine => 7,8-Dihydroneopterin 3'-triphosphate. 7,8-Dihydroneopterin 3'-triphosphate + H2O <=> 2,5-Diamino-6-(5'-triphosphoryl-3',4'-trihydroxy-2'-oxopentyl)-amino-4-oxopyrimidine (R04639, EC 3.5.4.16). Catalysed by GTP cyclohydrolase IA: folE.
(5) 7,8-Dihydroneopterin 3'-triphosphate => Dihydroneopterin phosphate. Reaction R04638. No gene is listed for this step.
(6) Dihydroneopterin phosphate => 7,8-Dihydroneopterin. Reaction R04621. No gene is listed for this step.
* Alternative to steps 5-6: 7,8-Dihydroneopterin 3'-triphosphate => 7,8-Dihydroneopterin. 7,8-Dihydroneopterin 3'-triphosphate + 3 H2O <=> 7,8-Dihydroneopterin + 3 Orthophosphate (R04620, EC 3.1.3.1). Catalysed by alkaline phosphatase: phoA (RER_19780); alkaline phosphatase D: phoD (RER_50520).
(7) 7,8-Dihydroneopterin => 6-(Hydroxymethyl)-7,8-dihydropterin. 7,8-Dihydroneopterin <=> Glycolaldehyde + 6-(Hydroxymethyl)-7,8-dihydropterin (R03504, EC 4.1.2.25). Catalysed by 7,8-dihydroneopterin aldolase/epimerase/oxygenase: folB (RER_06280).
(8) 6-(Hydroxymethyl)-7,8-dihydropterin => 6-Hydroxymethyl-7,8-dihydropterin diphosphate. ATP + 6-(Hydroxymethyl)-7,8-dihydropterin <=> AMP + 6-Hydroxymethyl-7,8-dihydropterin diphosphate (R03503, EC 2.7.6.3). Catalysed by 2-amino-4-hydroxy-6-hydroxymethyldihydropteridine diphosphokinase: folK (RER_06290).
(9) From the product of step 7: 6-(Hydroxymethyl)-7,8-dihydropterin => Dihydropteroate. 6-(Hydroxymethyl)-7,8-dihydropterin + 4-Aminobenzoate <=> Dihydropteroate + H2O (R03066, EC 2.5.1.15). Catalysed by dihydropteroate synthase: folP (RER_06270).
(10) From the product of step 8: 6-Hydroxymethyl-7,8-dihydropterin diphosphate => Dihydropteroate. 6-Hydroxymethyl-7,8-dihydropterin diphosphate + 4-Aminobenzoate <=> Diphosphate + Dihydropteroate (R03067, EC 2.5.1.15). Catalysed by dihydropteroate synthase: folP.
(11) Dihydropteroate => Dihydrofolate. ATP + Dihydropteroate + L-Glutamate <=> ADP + Orthophosphate + Dihydrofolate (R02237, EC 6.3.2.12, 6.3.2.17). Catalysed by dihydrofolate synthase / folylpolyglutamate synthase: folC (RER_37990).
(12) Dihydrofolate <=> Tetrahydrofolate. Tetrahydrofolate + NAD+ <=> Dihydrofolate + NADH + H+ (R00936, EC 1.5.1.3). Catalysed by dihydrofolate reductase: folA (RER_44620). Alternatively: Tetrahydrofolate + NADP+ <=> Dihydrofolate + NADPH + H+ (R00939, EC 1.5.1.3). Catalysed by dihydrofolate reductase: folA.

[Pyrimidine ribonucleotide biosynthesis, UMP => UDP/UTP,CDP/CTP (module M00052, complete in this genome)]
(1) UMP <=> UDP. ATP + UMP <=> ADP + UDP (R00158, EC 2.7.4.22). Catalysed by uridylate kinase: pyrH (RER_25440).
(2) UDP <=> UTP. ATP + UDP <=> ADP + UTP (R00156, EC 2.7.4.6). Catalysed by nucleoside-diphosphate kinase: ndk (RER_37970).
(3) UTP => CTP. ATP + UTP + Ammonia <=> ADP + Orthophosphate + CTP (R00571, EC 6.3.4.2). Catalysed by CTP synthase: pyrG (RER_32620). Alternatively: ATP + UTP + L-Glutamine + H2O <=> ADP + Orthophosphate + CTP + L-Glutamate (R00573, EC 6.3.4.2). Catalysed by CTP synthase: pyrG.
(4) CTP <=> CDP. ATP + CDP <=> ADP + CTP (R00570, EC 2.7.4.6). Catalysed by nucleoside-diphosphate kinase: ndk.

[NAD biosynthesis, aspartate => quinolinate => NAD (module M00115, complete in this genome)]
(1) L-Aspartate => Iminoaspartate. L-Aspartate + Oxygen <=> Iminoaspartate + Hydrogen peroxide (R00481, EC 1.4.3.16). Catalysed by L-aspartate oxidase: nadB (RER_34800).
(2) Iminoaspartate => Quinolinate. Quinolinate + 2 H2O + Orthophosphate <=> Iminoaspartate + Glycerone phosphate (R04292, EC 2.5.1.72). Catalysed by quinolinate synthase: nadA (RER_34810).
(3) Quinolinate => Nicotinate D-ribonucleotide. Nicotinate D-ribonucleotide + Diphosphate + CO2 <=> Quinolinate + 5-Phospho-alpha-D-ribose 1-diphosphate (R03348, EC 2.4.2.19). Catalysed by nicotinate-nucleotide pyrophosphorylase (carboxylating): nadC (RER_34790).
(4) Nicotinate D-ribonucleotide => Deamino-NAD+. ATP + Nicotinate D-ribonucleotide <=> Diphosphate + Deamino-NAD+ (R03005, EC 2.7.7.18). Catalysed by nicotinate-nucleotide adenylyltransferase: nadD (RER_37760).
(5) Deamino-NAD+ => NAD+. ATP + Deamino-NAD+ + Ammonia <=> AMP + Diphosphate + NAD+ (R00189, EC 6.3.1.5). Catalysed by NAD+ synthase: nadE (RER_23440).

[Coenzyme A biosynthesis, pantothenate => CoA (module M00120, complete in this genome)]
(1) Pantothenate => D-4'-Phosphopantothenate. ATP + Pantothenate <=> ADP + D-4'-Phosphopantothenate (R03018, EC 2.7.1.33). Catalysed by type I pantothenate kinase: coaA (RER_42540); type III pantothenate kinase: RER_06350.
(2) D-4'-Phosphopantothenate => (R)-4'-Phosphopantothenoyl-L-cysteine. CTP + D-4'-Phosphopantothenate + L-Cysteine <=> CMP + Diphosphate + (R)-4'-Phosphopantothenoyl-L-cysteine (R04231, EC 6.3.2.5). Catalysed by phosphopantothenoylcysteine decarboxylase / phosphopantothenate---cysteine ligase: coaBC (RER_30100).
(3) (R)-4'-Phosphopantothenoyl-L-cysteine => Pantetheine 4'-phosphate. (R)-4'-Phosphopantothenoyl-L-cysteine <=> Pantetheine 4'-phosphate + CO2 (R03269, EC 4.1.1.36). Catalysed by phosphopantothenoylcysteine decarboxylase / phosphopantothenate---cysteine ligase: coaBC.
(4) Pantetheine 4'-phosphate => Dephospho-CoA. ATP + Pantetheine 4'-phosphate <=> Diphosphate + Dephospho-CoA (R03035, EC 2.7.7.3). Catalysed by pantetheine-phosphate adenylyltransferase: coaD (RER_24270).
(5) Dephospho-CoA => CoA. ATP + Dephospho-CoA <=> ADP + CoA (R00130, EC 2.7.1.24). Catalysed by dephospho-CoA kinase: coaE (RER_33100).

[Biotin biosynthesis, pimeloyl-ACP/CoA => biotin (module M00123, complete in this genome)]
(1) Pimeloyl-[acyl-carrier protein] => 8-Amino-7-oxononanoate. Pimeloyl-[acyl-carrier protein] + L-Alanine <=> 8-Amino-7-oxononanoate + Acyl-carrier protein + CO2 (R10124, EC 2.3.1.47). Catalysed by 8-amino-7-oxononanoate synthase: bioF (RER_35040).
(2) New starting compound: Pimeloyl-CoA => 8-Amino-7-oxononanoate. Pimeloyl-CoA + L-Alanine <=> 8-Amino-7-oxononanoate + CoA + CO2 (R03210, EC 2.3.1.47). Catalysed by 8-amino-7-oxononanoate synthase: bioF.
(3) 8-Amino-7-oxononanoate => 7,8-Diaminononanoate. S-Adenosyl-L-methionine + 8-Amino-7-oxononanoate <=> S-Adenosyl-4-methylthio-2-oxobutanoate + 7,8-Diaminononanoate (R03231, EC 2.6.1.62). Catalysed by adenosylmethionine---8-amino-7-oxononanoate aminotransferase: bioA (RER_35050).
(4) 7,8-Diaminononanoate => Dethiobiotin. ATP + 7,8-Diaminononanoate + CO2 <=> ADP + Orthophosphate + Dethiobiotin (R03182, EC 6.3.3.3). Catalysed by dethiobiotin synthetase: bioD (RER_35030).
(5) Dethiobiotin => Biotin. Dethiobiotin + Sulfur donor + 2 S-Adenosyl-L-methionine + 2 e- + 2 H+ <=> Biotin + 2 L-Methionine + 2 5'-Deoxyadenosine (R01078, EC 2.8.1.6). Catalysed by biotin synthase: bioB (RER_34880).

[Adenine ribonucleotide biosynthesis, IMP => ADP,ATP (module M00049, complete in this genome)]
(1) IMP => N6-(1,2-Dicarboxyethyl)-AMP. GTP + IMP + L-Aspartate <=> GDP + Orthophosphate + N6-(1,2-Dicarboxyethyl)-AMP (R01135, EC 6.3.4.4). Catalysed by adenylosuccinate synthase: purA (RER_14280), RER_50630.
(2) N6-(1,2-Dicarboxyethyl)-AMP => AMP. N6-(1,2-Dicarboxyethyl)-AMP <=> Fumarate + AMP (R01083, EC 4.3.2.2). Catalysed by adenylosuccinate lyase: purB (RER_10250).
(3) AMP => ADP. ATP + AMP <=> 2 ADP (R00127, EC 2.7.4.3). Catalysed by adenylate kinase: adk (RER_18740).
(4) ADP => ATP. ATP + NDP <=> ADP + Nucleoside triphosphate (R00331, EC 2.7.4.6). Catalysed by nucleoside-diphosphate kinase: ndk.

[Lipoic acid biosynthesis, plants and bacteria, octanoyl-ACP => dihydrolipoyl-E2/H (module M00881, complete in this genome)]
(1) Octanoyl-[acp] => [Lipoyl-carrier protein E2]-N6-octanoyl-L-lysine. Octanoyl-[acp] + Lipoyl-carrier protein E2 <=> [Lipoyl-carrier protein E2]-N6-octanoyl-L-lysine + Acyl-carrier protein (R12427, EC 2.3.1.181). Catalysed by lipoyl(octanoyl) transferase: lipB (RER_36190).
(2) [Lipoyl-carrier protein E2]-N6-octanoyl-L-lysine => Enzyme N6-(dihydrolipoyl)lysine. [Lipoyl-carrier protein E2]-N6-octanoyl-L-lysine + [Fe-S] cluster scaffold protein carrying a [4Fe-4S]2+ cluster + 2 S-Adenosyl-L-methionine + 2 Reduced [2Fe-2S] ferredoxin + 8 H+ <=> Enzyme N6-(dihydrolipoyl)lysine + [Fe-S] cluster scaffold protein + 2 Hydrogen sulfide + 4 Fe2+ + 2 L-Methionine + 2 5'-Deoxyadenosine + 2 Oxidized [2Fe-2S] ferredoxin (R12423, EC 2.8.1.8). Catalysed by lipoyl synthase: lipA (RER_36200).
(3) From the substrate of step 1: Octanoyl-[acp] => [Glycine cleavage system H]-N6-octanoyl-L-lysine. Octanoyl-[acp] + Glycine cleavage system H <=> [Glycine cleavage system H]-N6-octanoyl-L-lysine + Acyl-carrier protein (R12428, EC 2.3.1.181). Catalysed by lipoyl(octanoyl) transferase: lipB.
(4) [Glycine cleavage system H]-N6-octanoyl-L-lysine => Dihydrolipoylprotein. [Glycine cleavage system H]-N6-octanoyl-L-lysine + [Fe-S] cluster scaffold protein carrying a [4Fe-4S]2+ cluster + 2 S-Adenosyl-L-methionine + 2 Reduced [2Fe-2S] ferredoxin + 8 H+ <=> Dihydrolipoylprotein + [Fe-S] cluster scaffold protein + 2 Hydrogen sulfide + 4 Fe2+ + 2 L-Methionine + 2 5'-Deoxyadenosine + 2 Oxidized [2Fe-2S] ferredoxin (R12424, EC 2.8.1.8). Catalysed by lipoyl synthase: lipA.

[Cobalamin biosynthesis, aerobic, uroporphyrinogen III => precorrin 2 => cobyrinate a,c-diamide (module M00925, partly present)]
(1) Uroporphyrinogen III => Precorrin 2. Reaction R03194 (cysG, cysGA_hemD), as in step 6 of module M00846.
(2) Precorrin 2 => Precorrin 3A. S-Adenosyl-L-methionine + Precorrin 2 <=> S-Adenosyl-L-homocysteine + Precorrin 3A + H+ (R03948, EC 2.1.1.130). Catalysed by precorrin-2 C20-methyltransferase / precorrin-3B C17-methyltransferase: cobIJ (RER_31440).
(3) Precorrin 3A => Precorrin 3B. Precorrin 3A + Oxygen + NADH + H+ <=> Precorrin 3B + NAD+ + H2O (R05217, EC 1.14.13.83). Catalysed by precorrin-3B synthase: cobG (RER_31420).
(4) Precorrin 3B => Precorrin 4. S-Adenosyl-L-methionine + Precorrin 3B <=> S-Adenosyl-L-homocysteine + Precorrin 4 (R05180, EC 2.1.1.131). Catalysed by precorrin-2 C20-methyltransferase / precorrin-3B C17-methyltransferase: cobIJ.
(5) Precorrin 4 => Precorrin 5. S-Adenosyl-L-methionine + Precorrin 4 <=> S-Adenosyl-L-homocysteine + Precorrin 5 (R05181, EC 2.1.1.133). Catalysed by precorrin-4/cobalt-precorrin-4 C11-methyltransferase: cobM (RER_31590).
(6) Precorrin 5 => Precorrin 6X. Precorrin 6X + Acetate + S-Adenosyl-L-homocysteine <=> Precorrin 5 + S-Adenosyl-L-methionine + H2O (R05219, EC 2.1.1.152). Catalysed by precorrin-6A synthase: cobF (RER_44600).
(7) Precorrin 6X => Precorrin 6Y. Precorrin 6Y + NADP+ <=> Precorrin 6X + NADPH + H+ (R05150, EC 1.3.1.54). Catalysed by precorrin-6A/cobalt-precorrin-6A reductase: cobK (RER_31580).
(8) Precorrin 6Y => Precorrin 8X. 2 S-Adenosyl-L-methionine + Precorrin 6Y <=> 2 S-Adenosyl-L-homocysteine + Precorrin 8X + CO2 (R05149, EC 2.1.1.132). Catalysed by precorrin-6B C5,15-methyltransferase / cobalt-precorrin-6B C5,C15-methyltransferase: cobL (RER_31600).
(9) Precorrin 8X <=> Hydrogenobyrinate (R05177, EC 5.4.99.61). Catalysed by precorrin-8X/cobalt-precorrin-8 methylmutase: cobH (RER_31430).
(10) Hydrogenobyrinate => Hydrogenobyrinate a,c diamide. Hydrogenobyrinate + 2 L-Glutamine + 2 ATP + 2 H2O <=> Hydrogenobyrinate a,c diamide + 2 Orthophosphate + 2 L-Glutamate + 2 ADP (R05224, EC 6.3.5.9). Catalysed by cobyrinic acid a,c-diamide synthase: cobB (RER_26080).
(11) Hydrogenobyrinate a,c diamide => Cob(II)yrinate a,c diamide. Hydrogenobyrinate a,c diamide + Cobalt ion + ATP + H2O <=> Cob(II)yrinate a,c diamide + Orthophosphate + ADP + H+ (R05227, EC 6.6.1.2). Catalysed by cobaltochelatase CobN: cobN (RER_31410).

[Heme biosynthesis, plants and bacteria, glutamate => heme (module M00121, partly present)]
(1) L-Glutamate => L-Glutamyl-tRNA(Glu). tRNA(Glu) + L-Glutamate + ATP <=> L-Glutamyl-tRNA(Glu) + Diphosphate + AMP (R05578, EC 6.1.1.17). Catalysed by glutamyl-tRNA synthetase: gluQ (RER_03500), gltX (RER_24040).
(2) L-Glutamyl-tRNA(Glu) => (S)-4-Amino-5-oxopentanoate. Reaction R04109 (hemA), as in step 1 of module M00926.
(3) (S)-4-Amino-5-oxopentanoate => 5-Aminolevulinate. Reaction R02272 (hemL), as in step 2 of module M00926.
(4) 5-Aminolevulinate => Porphobilinogen. Reaction R00036 (hemB), as in step 3 of module M00926.
(5) Porphobilinogen => Hydroxymethylbilane. Reaction R00084 (hemC), as in step 4 of module M00926.
(6) Hydroxymethylbilane => Uroporphyrinogen III. Reaction R03165 (RER_22090, RER_41870, cysGA_hemD), as in step 5 of module M00926.
(7) Uroporphyrinogen III => Coproporphyrinogen III. Reaction R03197 (hemE), as in step 6 of module M00926.
(8) Coproporphyrinogen III => Protoporphyrinogen IX. Reaction R03220 or R06895. No gene is listed for this step.
(9) Protoporphyrinogen IX => Protoporphyrin. Protoporphyrinogen IX + 3 Oxygen <=> Protoporphyrin + 3 Hydrogen peroxide (R03222, EC 1.3.3.4). Catalysed by protoporphyrinogen/coproporphyrinogen III oxidase: hemG. Alternatively: Protoporphyrinogen IX + 3 Quinone <=> Protoporphyrin + 3 Hydroquinone (R09489, EC 1.3.5.3). Catalysed by menaquinone-dependent protoporphyrinogen oxidase: RER_34190, RER_34270.
(10) Protoporphyrin => Heme. Protoporphyrin + Fe2+ <=> Heme + 2 H+ (R00310, EC 4.98.1.1). Catalysed by protoporphyrin/coproporphyrin ferrochelatase: hemH.

[Riboflavin biosynthesis, plants and bacteria, GTP => riboflavin/FMN/FAD (module M00125, partly present)]
(1) GTP => 2,5-Diamino-6-(5-phospho-D-ribosylamino)pyrimidin-4(3H)-one. GTP + 4 H2O <=> Formate + 2,5-Diamino-6-(5-phospho-D-ribosylamino)pyrimidin-4(3H)-one + 2 Orthophosphate (R00425, EC 3.5.4.25). Catalysed by 3,4-dihydroxy 2-butanone 4-phosphate synthase / GTP cyclohydrolase II: ribA (RER_30220).
(2) 2,5-Diamino-6-(5-phospho-D-ribosylamino)pyrimidin-4(3H)-one => 5-Amino-6-(5'-phosphoribosylamino)uracil. 2,5-Diamino-6-(5-phospho-D-ribosylamino)pyrimidin-4(3H)-one + H2O <=> 5-Amino-6-(5'-phosphoribosylamino)uracil + Ammonia (R03459, EC 3.5.4.26). Catalysed by diaminohydroxyphosphoribosylaminopyrimidine deaminase / 5-amino-6-(5-phosphoribosylamino)uracil reductase: ribG (RER_30200).
(3) 5-Amino-6-(5'-phosphoribosylamino)uracil => 5-Amino-6-(5'-phospho-D-ribitylamino)uracil. 5-Amino-6-(5'-phospho-D-ribitylamino)uracil + NADP+ <=> 5-Amino-6-(5'-phosphoribosylamino)uracil + NADPH + H+ (R03458, EC 1.1.1.193). Catalysed by diaminohydroxyphosphoribosylaminopyrimidine deaminase / 5-amino-6-(5-phosphoribosylamino)uracil reductase: ribG.
(4) 5-Amino-6-(5'-phospho-D-ribitylamino)uracil => 5-Amino-6-(1-D-ribitylamino)uracil. Reaction R07280. No gene is listed for this step.
(5) New starting compound: D-Ribulose 5-phosphate => L-3,4-Dihydroxybutan-2-one 4-phosphate. D-Ribulose 5-phosphate <=> L-3,4-Dihydroxybutan-2-one 4-phosphate + Formate (R07281, EC 4.1.99.12). Catalysed by 3,4-dihydroxy 2-butanone 4-phosphate synthase / GTP cyclohydrolase II: ribA.
(6) 5-Amino-6-(1-D-ribitylamino)uracil + L-3,4-Dihydroxybutan-2-one 4-phosphate => 6,7-Dimethyl-8-(D-ribityl)lumazine. 5-Amino-6-(1-D-ribitylamino)uracil + L-3,4-Dihydroxybutan-2-one 4-phosphate <=> 6,7-Dimethyl-8-(D-ribityl)lumazine + 2 H2O + Orthophosphate (R04457, EC 2.5.1.78). Catalysed by 6,7-dimethyl-8-ribityllumazine synthase: ribH (RER_30230), ribH2 (RER_40200).
(7) 6,7-Dimethyl-8-(D-ribityl)lumazine => Riboflavin. 2 6,7-Dimethyl-8-(D-ribityl)lumazine <=> Riboflavin + 5-Amino-6-(1-D-ribitylamino)uracil (R00066, EC 2.5.1.9). Catalysed by riboflavin synthase: ribB (RER_30210).
(8) Riboflavin => FMN. ATP + Riboflavin <=> ADP + FMN (R00549, EC 2.7.1.26). Catalysed by riboflavin kinase / FMN adenylyltransferase: ribC (RER_26420).
(9) FMN => FAD. ATP + FMN <=> Diphosphate + FAD (R00161, EC 2.7.7.2). Catalysed by riboflavin kinase / FMN adenylyltransferase: ribC.

[Menaquinone biosynthesis, chorismate (+ polyprenyl-PP) => menaquinol (module M00116, partly present)]
(1) Chorismate <=> Isochorismate. Reaction R01717. No gene is listed for this step.
(2) Isochorismate => 2-Succinyl-5-enolpyruvyl-6-hydroxy-3-cyclohexene-1-carboxylate. Isochorismate + 2-Oxoglutarate <=> 2-Succinyl-5-enolpyruvyl-6-hydroxy-3-cyclohexene-1-carboxylate + CO2 (R08165, EC 2.2.1.9). Catalysed by 2-succinyl-5-enolpyruvyl-6-hydroxy-3-cyclohexene-1-carboxylate synthase: menD (RER_17040).
(3) 2-Succinyl-5-enolpyruvyl-6-hydroxy-3-cyclohexene-1-carboxylate => (1R,6R)-6-Hydroxy-2-succinylcyclohexa-2,4-diene-1-carboxylate. Reaction R08166. No gene is listed for this step.
(4) (1R,6R)-6-Hydroxy-2-succinylcyclohexa-2,4-diene-1-carboxylate => 2-Succinylbenzoate. 2-Succinylbenzoate + H2O <=> (1R,6R)-6-Hydroxy-2-succinylcyclohexa-2,4-diene-1-carboxylate (R04031, EC 4.2.1.113). Catalysed by o-succinylbenzoate synthase: RER_09960, menC (RER_17000), RER_49900.
(5) 2-Succinylbenzoate => 2-Succinylbenzoyl-CoA. ATP + 2-Succinylbenzoate + CoA <=> AMP + Diphosphate + 2-Succinylbenzoyl-CoA (R04030, EC 6.2.1.26). Catalysed by o-succinylbenzoate---CoA ligase: menE (RER_16870).
